A KEGG organism pathway
Organism: Aliarcobacter butzleri 7h1h (Prokaryotes > Bacteria > Campylobacterota > Aliarcobacter)
Genes are placed on KEGG's reference pathway by orthology. The organism may not use every step.

## Reactions
* 4-Hydroxy-2-oxopentanoate => Acetaldehyde. Acetaldehyde + Pyruvate <=> 4-Hydroxy-2-oxopentanoate (R00750, EC 4.1.3.39). Catalysed by 4-hydroxy 2-oxovalerate aldolase: A7H1H_0663, A7H1H_1505.
* Phenylpyruvate <=> L-Phenylalanine. L-Phenylalanine + 2-Oxoglutarate <=> Phenylpyruvate + L-Glutamate (R00694, EC 2.6.1.1, 2.6.1.9). Catalysed by aspartate aminotransferase: aspB (A7H1H_0937); histidinol-phosphate aminotransferase: hisC (A7H1H_2069).
* L-Phenylalanine => 2-Phenylacetamide. L-Phenylalanine + Oxygen <=> 2-Phenylacetamide + CO2 (R00698, EC 1.11.1.21). Catalysed by catalase-peroxidase: katG (A7H1H_1555).

This pathway is Phenylalanine metabolism - Aliarcobacter butzleri 7h1h.
KEGG pathway abl00360
Class: Metabolism > Amino acid metabolism
